Model Exported from COBRA Toolbox (emilpaulitz/PCM): Exchange and demand reactions
Organism: an organism or community that the file does not name
3 reactions.

Boundary reactions, cytosol, closed by default: Suc.

Boundary reactions, chloroplast, closed by default: Starch, X+5 glucose units; O2, oxygen.